GENE_ASSOCIATION: PROTEIN_CLASS: PROTEIN_ASSOCIATION: in an organism or community that the file does not name (part 2 of 2)
Subsystem of LBulg.lcts.l3 (cnapy-org/metabolic-pathway-maps), a genome-scale metabolic model of an organism or community that the file does not name. It holds 474 reactions.

201. ribonucleoside triphosphate reductase ATP (RNTR1), EC 1.17.4.2
   ATP + Reduced thioredoxin => dATP + H2O + Oxidized thioredoxin  (cytosol)

202. carbamoyl phosphate synthase glutamine hydrolysing (CBPS), EC 6.3.5.5
   2 ATP + L Glutamine + H2O + Bicarbonate => 2 ADP + Carbamoyl phosphate + L Glutamate + 2 H + Phosphate  (cytosol)

203. aspartate carbamoyltransferase (ASPCT), EC 2.1.3.2
   L Aspartate + Carbamoyl phosphate => N Carbamoyl L aspartate + H + Phosphate  (cytosol)

204. dihydroorotase (DHORTS), EC 3.5.2.3
   S Dihydroorotate + H2O <=> N Carbamoyl L aspartate + H  (cytosol)

205. asparagine synthase glutamine hydrolysing (ASNS1), EC 6.3.5.4
   L Aspartate + ATP + L Glutamine + H2O => AMP + L Asparagine + L Glutamate + H + Diphosphate  (cytosol)

206. L asparaginase (ASNN), EC 3.5.1.1, 3.5.1.38, 3.5.5.4
   L Asparagine + H2O => L Aspartate + Ammonium  (cytosol)

207. L aspartate transport in via proton symport (ASPt6)
   L Aspartate [extra_organism] + H [extra_organism] <=> L Aspartate [cytosol] + H [cytosol]

208. aspartate kinase (ASPK), EC 2.7.2.4
   L Aspartate + ATP <=> 4 Phospho L aspartate + ADP  (cytosol)

209. aspartate semialdehyde dehydrogenase (ASAD), EC 1.2.1.11
   L Aspartate 4 semialdehyde + NADP+ + Phosphate <=> 4 Phospho L aspartate + H + Nicotinamide adenine dinucleotide phosphate reduced  (cytosol)

210. asparagine synthetase (ASNS2), EC 6.3.1.1, 6.3.5.4
   L Aspartate + ATP + Ammonium => AMP + L Asparagine + H + Diphosphate  (cytosol)

211. L asparagine transport inout via proton symport (ASNt6)
   L Asparagine [extra_organism] + H [extra_organism] <=> L Asparagine [cytosol] + H [cytosol]

212. aspartase racemase (ASPR), EC 5.1.1.13
   D Aspartate <=> L Aspartate  (cytosol)

213. L aspartase (ASPT), EC 4.3.1.1
   L Aspartate => Fumarate + Ammonium  (cytosol)

214. pyruvate oxidase (PYROX)
   H + O2 + Phosphate + Pyruvate => Acetyl phosphate + CO2 + Hydrogen peroxide  (cytosol)

215. L lactate dehydrogenase (LDH_L), EC 1.1.1.27
   L Lactate + NAD+ <=> H + Nicotinamide adenine dinucleotide reduced + Pyruvate  (cytosol)

216. D lactate dehydrogenase (LDH_D), EC 1.1.1.28
   D Lactate + NAD+ <=> H + Nicotinamide adenine dinucleotide reduced + Pyruvate  (cytosol)

217. alanine transaminase (ALATA_Lr)
   L Alanine + Pyridoxal <=> H + Pyridoxamine + Pyruvate  (cytosol)

218. pyridoxamine transport (PYDAMt)
   H [extra_organism] + Pyridoxamine [extra_organism] <=> H [cytosol] + Pyridoxamine [cytosol]

219. pyridoxal kinase Pyridoxamine (PYDAMK), EC 2.7.1.35
   ATP + Pyridoxamine => ADP + H + Pyridoxamine 5 phosphate  (cytosol)

220. N acetylgalactosamine PTS (ACGALpts)
   Phosphoenolpyruvate [cytosol] + N Acetyl D galactosamine [extra_organism] => N acetylgalactosamine 6 phosphate [cytosol] + Pyruvate [cytosol]

221. mannitol transport via PEPPyr PTS (MNLpts)
   Phosphoenolpyruvate [cytosol] + D Mannitol [extra_organism] => D Mannitol 1 phosphate [cytosol] + Pyruvate [cytosol]

222. sucrose transport via PEPPyr PTS (SUCpts)
   Phosphoenolpyruvate [cytosol] + Sucrose [extra_organism] => Pyruvate [cytosol] + Sucrose 6 phosphate [cytosol]

223. N Acetyl D glucosamine transport via PEPPyr PTS (ACGApts)
   Phosphoenolpyruvate [cytosol] + N Acetyl D glucosamine [extra_organism] => N Acetyl D glucosamine 6 phosphate [cytosol] + Pyruvate [cytosol]

224. N acetylglucosamine 6 phosphate deacetylase (AGDC), EC 3.5.1.25
   N Acetyl D glucosamine 6 phosphate + H2O => Acetate + D Glucosamine 6 phosphate  (cytosol)

225. acetate transport inout via proton symport (ACt6)
   Acetate [extra_organism] + H [extra_organism] <=> Acetate [cytosol] + H [cytosol]

226. Dihydroxyacetone phosphotransferase (DHAPT), EC 2.7.1.121
   Dihydroxyacetone + Phosphoenolpyruvate => Dihydroxyacetone phosphate + Pyruvate  (cytosol)

227. Galactitol transport via PEPPyr PTS (GALTpts)
   Phosphoenolpyruvate [cytosol] + Galactitol [extra_organism] => Galactitol 1 phosphate [cytosol] + Pyruvate [cytosol]

228. D mannose transport via PEPPyr PTS (MANpts)
   Phosphoenolpyruvate [cytosol] + D Mannose [extra_organism] => D Mannose 6 phosphate [cytosol] + Pyruvate [cytosol]

229. phosphomannomutase (PMANM), EC 5.4.2.8
   D Mannose 1 phosphate <=> D Mannose 6 phosphate  (cytosol)

230. D sorbitol transport via PEPPyr PTS (SBTpts)
   Phosphoenolpyruvate [cytosol] + D Sorbitol [extra_organism] => Pyruvate [cytosol] + D Sorbitol 6 phosphate [cytosol]

231. D fructose transport via PEPPyr PTS (FRUpts)
   Phosphoenolpyruvate [cytosol] + D Fructose [extra_organism] => D Fructose 1 phosphate [cytosol] + Pyruvate [cytosol]

232. fructose 1 phosphate kinase (F1PK)
   ATP + D Fructose 1 phosphate => ADP + D Fructose 1 6 bisphosphate + H  (cytosol)

233. UDP N acetylglucosamine 1 carboxyvinyltransferase (UAGCVT), EC 2.5.1.7
   Phosphoenolpyruvate + UDP N acetyl D glucosamine => Phosphate + UDP N acetyl 3 O 1 carboxyvinyl D glucosamine  (cytosol)

234. UDP N acetylenolpyruvoylglucosamine reductase (UAPGR), EC 1.3.1.98
   H + Nicotinamide adenine dinucleotide phosphate reduced + UDP N acetyl 3 O 1 carboxyvinyl D glucosamine => NADP+ + UDP N acetylmuramate  (cytosol)

235. UDP N acetylmuramoyl L alanine synthetase (UAMAS), EC 6.3.2.8
   L Alanine + ATP + UDP N acetylmuramate => ADP + H + Phosphate + UDP N acetylmuramoyl L alanine  (cytosol)

236. UDP N acetylmuramoyl L alanyl D glutamate synthetase (UAMAGS), EC 6.3.2.9
   ATP + D Glutamate + UDP N acetylmuramoyl L alanine => ADP + H + Phosphate + UDP N acetylmuramoyl L alanyl D glutamate  (cytosol)

237. UDP N acetylmuramoyl L alanyl D glutamyl meso 2 6 diaminopimelate synthetase (UAAGDS), EC 6.3.2.13
   meso 2 6 Diaminoheptanedioate + ATP + UDP N acetylmuramoyl L alanyl D glutamate => ADP + H + Phosphate + UDP N acetylmuramoyl L alanyl D gamma glutamyl meso 2 6 diaminopimelate  (cytosol)

238. UDP N acetylmuramoyl L alanyl D glutamyl meso 2 6 diaminopimeloyl D alanyl D lactate synthetase (UGMDDS2)
   D Alanyl D lactate + ATP + UDP N acetylmuramoyl L alanyl D gamma glutamyl meso 2 6 diaminopimelate => ADP + H + Phosphate + UDP N acetylmuramoyl L alanyl D glutamyl meso 2 6 diaminopimeloyl D alanyl D lactate  (cytosol)

239. UDP N acetylmuramoyl L alanyl D glutamate lysine synthetase alpha glutamate (UAAGLS1), EC 6.3.2.7
   ATP + L Lysine + UDP N acetylmuramoyl L alanyl D glutamate => ADP + 2 H + Phosphate + UDP N acetylmuramoyl L alanyl D glutamyl L lysine  (cytosol)

240. cellobiose transport via PEPPyr PTS (CELBpts)
   Phosphoenolpyruvate [cytosol] + cellobiose [extra_organism] => 6 Phospho beta D glucosyl 1 4 D glucose [cytosol] + Pyruvate [cytosol]

241. 6 phospho beta glucosidase (PGGH)
   6 Phospho beta D glucosyl 1 4 D glucose + H2O => D Glucose 6 phosphate + D Glucose  (cytosol)

242. hexokinase D glucoseATP (HEX1), EC 2.7.1.1, 2.7.1.2
   ATP + D Glucose => ADP + D Glucose 6 phosphate + H  (cytosol)

243. pyruvate kinase (PYK), EC 2.7.1.40
   ADP + H + Phosphoenolpyruvate => ATP + Pyruvate  (cytosol)

244. trehalose transport via PEPPyr PTS (TREpts), EC 2.7.1.69
   Phosphoenolpyruvate [cytosol] + Trehalose [extra_organism] => Pyruvate [cytosol] + alpha alpha Trehalose 6 phosphate [cytosol]

245. phosphoenolpyruvate carboxylase (PPC), EC 4.1.1.31
   CO2 + H2O + Phosphoenolpyruvate => H + Oxaloacetate + Phosphate  (cytosol)

246. GTP diphosphokinase (GTPDPK), EC 2.7.6.5
   ATP + GTP => AMP + Guanosine 3 diphosphate 5 triphosphate + H  (cytosol)

247. dihydropteroate synthase (DHPS3)
   2 Amino 4 hydroxy 6 hydroxymethyl 7 8 dihydropteridine diphosphate + 4 Aminobenzoate => Dihydropteroate + Diphosphate  (cytosol)

248. ATP synthase three protons for one ATP (ATPS3r)
   ADP [cytosol] + Phosphate [cytosol] + 3 H [extra_organism] <=> ATP [cytosol] + 2 H [cytosol] + H2O [cytosol]

249. acetaldehyde reversible transport (ACALDt)
   Acetaldehyde [extra_organism] <=> Acetaldehyde [cytosol]

250. alcohol dehydrogenase ethanol NAD (ALCD2x), EC 1.1.1.1, 1.1.1.71
   Ethanol + NAD+ <=> Acetaldehyde + H + Nicotinamide adenine dinucleotide reduced  (cytosol)

251. acetaldehyde dehydrogenase acetylating (ACALD), EC 1.2.1.10
   Acetaldehyde + CoA + NAD+ <=> Acetyl CoA + H + Nicotinamide adenine dinucleotide reduced  (cytosol)

252. b ketoacyl synthetase palmitate n C160 (KAS8), EC 2.3.1.41, 2.3.1.85
   Acetyl CoA + 20 H + 7 Malonyl CoA + 14 Nicotinamide adenine dinucleotide phosphate reduced => 7 CO2 + 8 CoA + 6 H2O + Hexadecanoate n C160 + 14 NADP+  (cytosol)

253. b ketoacyl synthetase n C161 (KAS7)
   Acetyl CoA + 19 H + 7 Malonyl CoA + 13 Nicotinamide adenine dinucleotide phosphate reduced => 7 CO2 + 8 CoA + 6 H2O + hexadecenoate n C161 + 13 NADP+  (cytosol)

254. acetyl CoA carboxylase (ACCOAC), EC 6.4.1.2
   Acetyl CoA + ATP + Bicarbonate => ADP + H + Malonyl CoA + Phosphate  (cytosol)

255. b ketoacyl synthetase Iso C160 (KAS6), EC 2.3.1.41
   17 H + Isobutyryl CoA + 6 Malonyl CoA + 12 Nicotinamide adenine dinucleotide phosphate reduced => 6 CO2 + 7 CoA + Fatty acid iso C160 + 5 H2O + 12 NADP+  (cytosol)

256. b ketoacyl synthetase Iso C171 (KAS9), EC 2.3.1.41
   16 H + Isovaleryl CoA + 6 Malonyl CoA + 11 Nicotinamide adenine dinucleotide phosphate reduced => 6 CO2 + 7 CoA + Fatty acid Iso C171 + 5 H2O + 11 NADP+  (cytosol)

257. b ketoacyl synthetase n C181 (KAS17)
   Acetyl CoA + 22 H + 8 Malonyl CoA + 15 Nicotinamide adenine dinucleotide phosphate reduced => 8 CO2 + 9 CoA + 7 H2O + 15 NADP+ + octadecenoate n C181  (cytosol)

258. b ketoacyl synthetase Anteiso C171 (KAS10), EC 2.3.1.41
   2 Methylbutanoyl CoA + 16 H + 6 Malonyl CoA + 11 Nicotinamide adenine dinucleotide phosphate reduced => 6 CO2 + 7 CoA + Fatty acid Anteiso C171 + 5 H2O + 11 NADP+  (cytosol)

259. b ketoacyl synthetase Iso C170 (KAS11), EC 2.3.1.41
   17 H + Isovaleryl CoA + 6 Malonyl CoA + 12 Nicotinamide adenine dinucleotide phosphate reduced => 6 CO2 + 7 CoA + Fatty acid Iso C170 + 5 H2O + 12 NADP+  (cytosol)

260. b ketoacyl synthetase Anteiso C170 (KAS12), EC 2.3.1.41
   2 Methylbutanoyl CoA + 17 H + 6 Malonyl CoA + 12 Nicotinamide adenine dinucleotide phosphate reduced => 6 CO2 + 7 CoA + Fatty acid Anteiso C170 + 5 H2O + 12 NADP+  (cytosol)

261. b ketoacyl synthetase n C180 (KAS13), EC 2.3.1.41
   Acetyl CoA + 23 H + 8 Malonyl CoA + 16 Nicotinamide adenine dinucleotide phosphate reduced => 8 CO2 + 9 CoA + 7 H2O + 16 NADP+ + octadecanoate n C180  (cytosol)

262. b ketoacyl synthetase Anteiso C150 (KAS4), EC 2.3.1.41
   2 Methylbutanoyl CoA + 14 H + 5 Malonyl CoA + 10 Nicotinamide adenine dinucleotide phosphate reduced => 5 CO2 + 6 CoA + Fatty acid Anteiso C150 + 4 H2O + 10 NADP+  (cytosol)

263. b ketoacyl synthetase Iso C161 (KAS5), EC 2.3.1.41
   16 H + Isobutyryl CoA + 6 Malonyl CoA + 11 Nicotinamide adenine dinucleotide phosphate reduced => 6 CO2 + 7 CoA + Fatty acid Iso C161 + 5 H2O + 11 NADP+  (cytosol)

264. b ketoacyl synthetase n C140 (KAS2), EC 2.3.1.41
   Acetyl CoA + 17 H + 6 Malonyl CoA + 12 Nicotinamide adenine dinucleotide phosphate reduced => 6 CO2 + 7 CoA + 5 H2O + Myristate Fatty acid n C140 fa2 + 12 NADP+  (cytosol)

265. b ketoacyl synthetase Iso C150 (KAS3), EC 2.3.1.41
   14 H + Isovaleryl CoA + 5 Malonyl CoA + 10 Nicotinamide adenine dinucleotide phosphate reduced => 5 CO2 + 6 CoA + Fatty acid Iso C150 + 4 H2O + 10 NADP+  (cytosol)

266. b ketoacyl synthetase Iso C140 (KAS1), EC 2.3.1.41
   14 H + Isobutyryl CoA + 5 Malonyl CoA + 10 Nicotinamide adenine dinucleotide phosphate reduced => 5 CO2 + 6 CoA + Fatty acid Iso C140 + 4 H2O + 10 NADP+  (cytosol)

267. Hydroxymethylglutaryl CoA synthase (HMGCOAS), EC 2.3.3.10
   CoA + H + Hydroxymethylglutaryl CoA <=> Acetoacetyl CoA + Acetyl CoA + H2O  (cytosol)

268. acetyl CoA C acetyltransferase (ACACT1r), EC 2.3.1.9
   2 Acetyl CoA <=> Acetoacetyl CoA + CoA  (cytosol)

269. Acetyl CoAL homoserine O acetyltransferase (HSAT)
   Acetyl CoA + L Homoserine <=> O Acetyl L homoserine + CoA  (cytosol)

270. glucosamine 1 phosphate N acetyltransferase (G1PACT), EC 2.3.1.157, 2.3.1.4
   Acetyl CoA + D Glucosamine 1 phosphate => N Acetyl D glucosamine 1 phosphate + CoA + H  (cytosol)

271. UDP N acetylglucosamine diphosphorylase (UAGDP), EC 2.7.7.23
   N Acetyl D glucosamine 1 phosphate + H + UTP => Diphosphate + UDP N acetyl D glucosamine  (cytosol)

272. UDP N acetylglucosamine 2 epimerase (UAG2E), EC 5.1.3.14
   UDP N acetyl D glucosamine <=> UDP N acetyl D mannosamine  (cytosol)

273. L cysteine transport in via proton symport (CYSt6)
   L Cysteine [extra_organism] + H [extra_organism] <=> L Cysteine [cytosol] + H [cytosol]

274. MoaDcysteine sulfur transferase (MOADCST)
   MPT synthase small subunit MoaD + ATP + L Cysteine + H2O => MPT synthase sulfurylated small subunit MoaD SH + AMP + Diphosphate + L Serine  (cytosol)

275. thiazole phosphate synthesis (THZPSN2)
   MPT synthase sulfurylated small subunit MoaD SH + 1 deoxy D xylulose 5 phosphate + Glycine + NADP+ => 4 Methyl 5 2 phosphoethyl thiazole + MPT synthase small subunit MoaD + CO2 + 2 H + 2 H2O + Nicotinamide adenine dinucleotide phosphate reduced  (cytosol)

276. L serine transport inout via proton symport (SERt6)
   H [extra_organism] + L Serine [extra_organism] <=> H [cytosol] + L Serine [cytosol]

277. cytidylate kinase dCMP (CYTK2), EC 2.7.4.13, 2.7.4.14, 2.7.4.25
   ATP + dCMP <=> ADP + dCDP  (cytosol)

278. uracil transport in via proton symport (URAt2)
   H [extra_organism] + Uracil [extra_organism] => H [cytosol] + Uracil [cytosol]

279. L threonine transport inout via proton symporter (THRt6)
   H [extra_organism] + L Threonine [extra_organism] <=> H [cytosol] + L Threonine [cytosol]

280. cystathionine g lyase (CYSTGL), EC 4.4.1.1
   L Cystathionine + H2O => 2 Oxobutanoate + L Cysteine + Ammonium  (cytosol)

281. ATP maintenance requirment (ATPM), EC 3.6.1.15, 3.6.1.3, 3.6.1.5
   ATP + H2O => ADP + H + Phosphate  (cytosol)

282. L lysine transport inout via proton symport (LYSt6)
   H [extra_organism] + L Lysine [extra_organism] <=> H [cytosol] + L Lysine [cytosol]

283. diaminopimelate decarboxylase (DAPDC), EC 4.1.1.20
   meso 2 6 Diaminoheptanedioate + H <=> CO2 + L Lysine  (cytosol)

284. lysine decarboxylase (LYSDC), EC 4.1.1.18
   H + L Lysine => 1 5 Diaminopentane + CO2  (cytosol)

285. L proline transport inout via proton symport (PROt6)
   H [extra_organism] + L Proline [extra_organism] <=> H [cytosol] + L Proline [cytosol]

286. glycerol transport via uniport facilitated diffusion (GLYCt1)
   Glycerol [extra_organism] => Glycerol [cytosol]

287. phosphate transport via ABC system (PIabc), EC 3.6.3.27
   ATP [cytosol] + H2O [cytosol] + Phosphate [extra_organism] => ADP [cytosol] + H [cytosol] + 2 Phosphate [cytosol]

288. ethanol transport inout via diffusion (ETOHt1)
   Ethanol [extra_organism] <=> Ethanol [cytosol]

289. nicotinamidase reversible (NNAMr)
   H2O + Nicotinamide <=> Nicotinate + Ammonium  (cytosol)

290. CO2 transport out via diffusion (CO2t)
   CO2 [extra_organism] <=> CO2 [cytosol]

291. proteolyse of casein (CASPROTL)
   casein from milk => peptides from casein  (extra_organism)

292. casein peptide ABC transport (CASabc)
   0.111 ATP [cytosol] + 0.111 H2O [cytosol] + 0.001 peptides from casein [extra_organism] => 0.111 ADP [cytosol] + 0.001 peptides from casein [cytosol] + 0.111 H [cytosol] + 0.111 Phosphate [cytosol]

293. casein derived peptidolysis (CASL)
   0.001 peptides from casein + H2O => 0.051 L Alanine + 0.03 L Arginine + 0.038 L Aspartate + 0.003 L Cysteine + 0.099 L Glutamate + 0.034 Glycine + 0.026 L Histidine + 0.062 L Isoleucine + 0.097 L Leucine + 0.075 L Lysine + 0.026 L Methionine + 0.04 L Phenylalanine + 0.137 L Proline + 0.08 L Serine + 0.059 L Threonine + 0.008 L Tryptophan + 0.046 L Tyrosine + 0.079 L Valine  (cytosol)

294. alanine racemase (ALAR), EC 5.1.1.1
   L Alanine <=> D Alanine  (cytosol)

295. D Alanine lipoteichoic acid ligase (DALTAL)
   0.01 lipoteichoic acid n25 LPL specific + 25 D Alanine + 25 ATP => 0.01 Lipoteichoic acid n25 with 100 D Ala substitutions LPL specific + 25 ADP + 25 Phosphate  (cytosol)

296. D alanine D lactate ligase reversible (ALALAC)
   D Alanine + ATP + D Lactate <=> ADP + D Alanyl D lactate + Phosphate  (cytosol)

297. D Alanine ribitol teichoic acid ligase (DARTAL)
   teichoic acid containing ribitol P + 25 D Alanine + 25 ATP => ribitol teichoic acid n25 with D Ala substitutions + 25 ADP + 25 Phosphate  (cytosol)

298. L alanine transport inout via proton symport (ALA_Lt6)
   L Alanine [extra_organism] + H [extra_organism] <=> L Alanine [cytosol] + H [cytosol]

299. L arginine transport in via proton symport (ARGt)
   L Arginine [extra_organism] + H [extra_organism] <=> L Arginine [cytosol] + H [cytosol]

300. arginine decarboxylase (ARGDC), EC 4.1.1.19
   L Arginine + H => Agmatine + CO2  (cytosol)

301. glycine transport inout via proton symport (GLYt6)
   Glycine [extra_organism] + H [extra_organism] <=> Glycine [cytosol] + H [cytosol]

302. L histidine transport in via proton symport (HISt6)
   H [extra_organism] + L Histidine [extra_organism] <=> H [cytosol] + L Histidine [cytosol]

303. L isoeucine transport inout via proton symport (ILEt6)
   H [extra_organism] + L Isoleucine [extra_organism] <=> H [cytosol] + L Isoleucine [cytosol]

304. L leucine transport inout via proton symport (LEUt6)
   H [extra_organism] + L Leucine [extra_organism] <=> H [cytosol] + L Leucine [cytosol]

305. L phenylalanine transport inout via proton symport (PHEt6)
   H [extra_organism] + L Phenylalanine [extra_organism] <=> H [cytosol] + L Phenylalanine [cytosol]

306. L tryptophan transport inout via proton symport (TRPt6)
   H [extra_organism] + L Tryptophan [extra_organism] <=> H [cytosol] + L Tryptophan [cytosol]

307. L tyrosine transport inout via proton symport (TYRt6)
   H [extra_organism] + L Tyrosine [extra_organism] <=> H [cytosol] + L Tyrosine [cytosol]

308. L valine transport inout via proton symport (VALt6)
   H [extra_organism] + L Valine [extra_organism] <=> H [cytosol] + L Valine [cytosol]

309. galactose transport inout via proton symporter (GALt6)
   D Galactose [extra_organism] + H [extra_organism] <=> D Galactose [cytosol] + H [cytosol]

310. thiamine transport via ABC system (THMabc)
   ATP [cytosol] + H2O [cytosol] + Thiamin [extra_organism] => ADP [cytosol] + H [cytosol] + Phosphate [cytosol] + Thiamin [cytosol]

311. thiamine diphosphokinase (TMDPK), EC 2.7.6.2
   ATP + Thiamin => AMP + H + Thiamine diphosphate  (cytosol)

312. melibiose transport in via symport (MELIBt2)
   H [extra_organism] + Melibiose [extra_organism] => H [cytosol] + Melibiose [cytosol]

313. GTP cyclohydrolase I (GTPCI), EC 3.5.4.16
   GTP + H2O => 2 Amino 4 hydroxy 6 erythro 1 2 3 trihydroxypropyl dihydropteridine triphosphate + Formate + H  (cytosol)

314. Dihydroneopterin triphosphate pyrophosphatase (DNTPPA), EC 3.6.1.67
   2 Amino 4 hydroxy 6 erythro 1 2 3 trihydroxypropyl dihydropteridine triphosphate + H2O => Dihydroneopterin monophosphate + Diphosphate  (cytosol)

315. Dihydroneopterin monophosphate dephosphorylase (DNMPPA), EC 3.6.1, 3.6.1.-
   Dihydroneopterin monophosphate + H2O => 2 Amino 4 hydroxy 6 D erythro 1 2 3 trihydroxypropyl 7 8 dihydropteridine + H + Phosphate  (cytosol)

316. dihydroneopterin aldolase (DHNPA)
   2 Amino 4 hydroxy 6 D erythro 1 2 3 trihydroxypropyl 7 8 dihydropteridine => 2 Amino 4 hydroxy 6 hydroxymethyl 7 8 dihydropteridine + Glycolaldehyde  (cytosol)

317. formate transport via diffusion (FORt)
   Formate [extra_organism] <=> Formate [cytosol]

318. Biotin uptake (BTNt2i)
   Biotin [extra_organism] + H [extra_organism] => Biotin [cytosol] + H [cytosol]

319. phosphoglycolate phosphatase (PGLYCP), EC 3.1.3.18
   2 Phosphoglycolate + H2O => Glycolate + Phosphate  (cytosol)

320. L arginine transport via ABC system (ARGabc), EC 3.6.3.21
   ATP [cytosol] + H2O [cytosol] + L Arginine [extra_organism] => ADP [cytosol] + L Arginine [cytosol] + H [cytosol] + Phosphate [cytosol]

321. homoserine kinase (HSK), EC 2.7.1.39
   ATP + L Homoserine => ADP + H + O Phospho L homoserine  (cytosol)

322. threonine synthase (THRS), EC 4.2.3.1
   H2O + O Phospho L homoserine => Phosphate + L Threonine  (cytosol)

323. mevalonate kinase (MEVK)
   ATP + R Mevalonate => R 5 Phosphomevalonate + ADP + H  (cytosol)

324. phosphomevalonate kinase (PMEVK), EC 2.7.4.2
   R 5 Phosphomevalonate + ATP => R 5 Diphosphomevalonate + ADP  (cytosol)

325. diphosphomevalonate decarboxylase (DPMVD), EC 4.1.1.33
   R 5 Diphosphomevalonate + ATP => ADP + CO2 + Isopentenyl diphosphate + Phosphate  (cytosol)

326. geranyltranstransferase (GRTT), EC 2.5.1.10
   Geranyl diphosphate + Isopentenyl diphosphate => Farnesyl diphosphate + Diphosphate  (cytosol)

327. Undecaprenyl diphosphate synthase (UDCPDPS), EC 2.5.1, 2.5.1.31, 2.5.1.
   Farnesyl diphosphate + 8 Isopentenyl diphosphate => 8 Diphosphate + Undecaprenyl diphosphate  (cytosol)

328. isopentenyl diphosphate D isomerase (IPDDI), EC 5.3.3.2
   Isopentenyl diphosphate <=> Dimethylallyl diphosphate  (cytosol)

329. dimethylallyltranstransferase (DMATT), EC 2.5.1.1
   Dimethylallyl diphosphate + Isopentenyl diphosphate => Geranyl diphosphate + Diphosphate  (cytosol)

330. nucleoside diphosphate kinase ATPUDP (NDPK2), EC 2.7.4.6
   ATP + UDP <=> ADP + UTP  (cytosol)

331. UTP glucose 1 phosphate uridylyltransferase (GALU)
   D Glucose 1 phosphate + H + UTP <=> Diphosphate + UDPglucose  (cytosol)

332. UDPglucose 4 epimerase (UDPG4E), EC 5.1.3.2
   UDPglucose <=> UDPgalactose  (cytosol)

333. UDPgalactopyranose mutase (UDPGALM), EC 5.4.99.9
   UDPgalactose => UDP D galacto 1 4 furanose  (cytosol)

334. 1 2 diacylglycerol 3 glucosyltransferase LPL specific (DAGGT_LPL)
   0.01 1 2 Diacylglycerol LPL specific + 2 UDPglucose => 0.01 Diglucosyl diacylglycerol + 2 H + 2 UDP  (cytosol)

335. Glucose ribitol teichoic acid ligase (GRTAL)
   teichoic acid containing ribitol P + 25 UDPglucose => ribitol teichoic acid n25 with glucose substitutions + 25 H + 25 UDP  (cytosol)

336. CTP synthase NH3 (CTPS1_1)
   ATP + Ammonium + UTP => ADP + CTP + 2 H + Phosphate  (cytosol)

337. nucleoside diphosphate kinase ATPGDP (NDPK1), EC 2.7.4.6
   ATP + GDP <=> ADP + GTP  (cytosol)

338. L glutamine transport via ABC system (GLNabc), EC 3.6.3.21
   ATP [cytosol] + H2O [cytosol] + L Glutamine [extra_organism] => ADP [cytosol] + L Glutamine [cytosol] + H [cytosol] + Phosphate [cytosol]

339. Glycerophosphodiester phosphodiesterase Glycerophosphoglycerol (GPDDA4), EC 3.1.4.46
   Glycerophosphoglycerol + H2O => Glycerol + sn Glycerol 3 phosphate + H  (cytosol)

340. Hydroxymethylglutaryl CoA reductase (HMGCOAR), EC 1.1.1.34
   CoA + R Mevalonate + 2 NADP+ <=> 2 H + Hydroxymethylglutaryl CoA + 2 Nicotinamide adenine dinucleotide phosphate reduced  (cytosol)

341. purine nucleosidase xanthosine (PNS4)
   H2O + Xanthosine => D Ribose + Xanthine  (cytosol)

342. sodium transport out via ABC system (NAabcO), EC 3.6.3.15, 3.6.3.7
   ATP [cytosol] + H2O [cytosol] + Sodium [cytosol] => ADP [cytosol] + H [cytosol] + Phosphate [cytosol] + Sodium [extra_organism]

343. purine nucleosidase adenosine (PNS1)
   Adenosine + H2O => Adenine + D Ribose  (cytosol)

344. purine nucleosidase guanosine (PNS2)
   Guanosine + H2O => Guanine + D Ribose  (cytosol)

345. deoxyadenosine kinase (DADNK), EC 2.7.1.145, 2.7.1.74, 2.7.1.76
   ATP + Deoxyadenosine => ADP + dAMP + H  (cytosol)

346. cytidine deaminase (CYTD), EC 3.5.4.5
   Cytidine + H + H2O => Ammonium + Uridine  (cytosol)

347. uridine kinase ITPUridine (URIK3), EC 2.7.1.48
   ITP + Uridine => H + IDP + UMP  (cytosol)

348. nucleoside diphophate kinase ATPIDP (NDPK9), EC 2.7.4.6
   ATP + IDP <=> ADP + ITP  (cytosol)

349. cytidine kinase ITP (CYTDK3)
   Cytidine + ITP => CMP + H + IDP  (cytosol)

350. uridine kinase GTPUridine (URIK2), EC 2.7.1.48
   GTP + Uridine => GDP + H + UMP  (cytosol)

351. uridine kinase ATPUridine (URIK1), EC 2.7.1.213, 2.7.1.48
   ATP + Uridine => ADP + H + UMP  (cytosol)

352. pyrimidine nucleosidase uridine (PYRNS1)
   H2O + Uridine => D Ribose + Uracil  (cytosol)

353. D lactate oxidase (LOXD)
   D Lactate + O2 => Hydrogen peroxide + Pyruvate  (cytosol)

354. pyridoxal kinase Pyridoxal (PYDXK), EC 2.7.1.35
   ATP + Pyridoxal => ADP + 2 H + Pyridoxal 5 phosphate  (cytosol)

355. fructokinase (FRUK)
   ATP + D Fructose => ADP + D Fructose 6 phosphate + H  (cytosol)

356. nh4 Dissociation (NH4DIS)
   Ammonium <=> H + Ammonia  (cytosol)

357. cytidine kinase ATP (CYTDK1), EC 2.7.1.213, 2.7.1.48
   ATP + Cytidine => ADP + CMP + H  (cytosol)

358. cytidine kinase GTP (CYTDK2), EC 2.7.1.213, 2.7.1.48
   Cytidine + GTP => CMP + GDP + H  (cytosol)

359. deoxyguanosine kinase (DGNSK), EC 2.7.1.113, 2.7.1.145, 2.7.1.74
   ATP + Deoxyguanosine => ADP + dGMP + H  (cytosol)

360. succinate semialdehyde dehydrogenase NADP (SSALy), EC 1.2.1.16, 1.2.1.79
   H2O + NADP+ + Succinic semialdehyde => 2 H + Nicotinamide adenine dinucleotide phosphate reduced + Succinate  (cytosol)

361. polyphosphate kinase (PPIK)
   ATP + Diphosphate => ADP + Inorganic triphosphate  (cytosol)

362. adenylate kinase Inorganic triphosphate (ADK2), EC 2.7.4.3
   AMP + Inorganic triphosphate <=> ADP + Diphosphate  (cytosol)

363. Deoxyribokinase (DRBK), EC 2.7.1.15
   ATP + Deoxyribose => 2 Deoxy D ribose 5 phosphate + ADP + H  (cytosol)

364. orotidine 5 phosphate decarboxylase (OMPDC), EC 4.1.1.23
   H + Orotidine 5 phosphate => CO2 + UMP  (cytosol)

365. cystathionine b lyase (CYSTL), EC 4.4.1.8
   L Cystathionine + H2O => L Homocysteine + Ammonium + Pyruvate  (cytosol)

366. spermidine transport via ABC system (SPMDabc), EC 3.6.3.31
   ATP [cytosol] + H2O [cytosol] + Spermidine [extra_organism] => ADP [cytosol] + H [cytosol] + Phosphate [cytosol] + Spermidine [cytosol]

367. cysteine synthase (CYSS), EC 2.5.1.47, 2.5.1.65
   O Acetyl L serine + Hydrogen sulfide => Acetate + L Cysteine + H  (cytosol)

368. NAD kinase (NADK), EC 2.7.1.23
   ATP + NAD+ => ADP + H + NADP+  (cytosol)

369. succinate semialdehyde dehydrogenase NAD (SSALx), EC 1.2.1.16, 1.2.1.24
   H2O + NAD+ + Succinic semialdehyde => 2 H + Nicotinamide adenine dinucleotide reduced + Succinate  (cytosol)

370. adenylate kinase (ADK1), EC 2.7.4.3
   AMP + ATP <=> 2 ADP  (cytosol)

371. zinc transport in via ABC system (ZN2abc2)
   ATP [cytosol] + H2O [cytosol] + Zinc [extra_organism] => ADP [cytosol] + H [cytosol] + Phosphate [cytosol] + Zinc [cytosol]

372. Cytosine deaminase (CSND), EC 3.5.4.1
   Cytosine + H + H2O => Ammonium + Uracil  (cytosol)

373. 2 Aminoethyl phosphonate AEP transport via ABC system (AEPabc)
   ATP [cytosol] + H2O [cytosol] + 2 Aminoethyl phosphonate [extra_organism] => 2 Aminoethyl phosphonate [cytosol] + ADP [cytosol] + H [cytosol] + Phosphate [cytosol]

374. putrescine transport via ABC system (PTRCabc), EC 3.6.3.31
   ATP [cytosol] + H2O [cytosol] + Putrescine [extra_organism] => ADP [cytosol] + H [cytosol] + Phosphate [cytosol] + Putrescine [cytosol]

375. H2O transport via diffusion (H2Ot5)
   H2O [extra_organism] <=> H2O [cytosol]

376. 5 formyltetrahydrofolate cyclo ligase (FTHFCL), EC 6.3.3.2
   5 Formyltetrahydrofolate + ATP => ADP + 5 10 Methenyltetrahydrofolate + Phosphate  (cytosol)

377. methylenetetrahydrofolate dehydrogenase NADP (MTHFD), EC 1.5.1.5
   5 10 Methylenetetrahydrofolate + NADP+ <=> 5 10 Methenyltetrahydrofolate + Nicotinamide adenine dinucleotide phosphate reduced  (cytosol)

378. guanine transport in via proton symport (GUAt2)
   Guanine [extra_organism] + H [extra_organism] => Guanine [cytosol] + H [cytosol]

379. glycine betaine transport via ABC system (GLYBabc)
   ATP [cytosol] + H2O [cytosol] + Glycine betaine [extra_organism] => ADP [cytosol] + Glycine betaine [cytosol] + H [cytosol] + Phosphate [cytosol]

380. shikimate kinase (SHKK), EC 2.7.1.71
   ATP + Shikimate => ADP + H + Shikimate 5 phosphate  (cytosol)

381. methylenetetrahydrofolate reductase NADPH2 (METFR)
   5 Methyltetrahydrofolate + NADP+ <=> 2 H + 5 10 Methylenetetrahydrofolate + Nicotinamide adenine dinucleotide phosphate reduced  (cytosol)

382. O succinylbenzoate CoA synthase (SUCBZS), EC 4.2.1.113
   2 Succinyl 6 hydroxy 2 4 cyclohexadiene 1 carboxylate => H2O + o Succinylbenzoate  (cytosol)

383. choline transport via ABC system (CHLabc)
   ATP [cytosol] + H2O [cytosol] + Choline [extra_organism] => ADP [cytosol] + Choline [cytosol] + H [cytosol] + Phosphate [cytosol]

384. Nicotinic acid uptake (NACUP)
   Nicotinate [extra_organism] => Nicotinate [cytosol]

385. manganese transport via ABC system (MNabc), EC 3.6.3.35
   ATP [cytosol] + H2O [cytosol] + Mn2 [extra_organism] => ADP [cytosol] + H [cytosol] + Mn2 [cytosol] + Phosphate [cytosol]

386. maltose transport via ABC system (MALTabc), EC 3.6.3.19
   ATP [cytosol] + H2O [cytosol] + Maltose [extra_organism] => ADP [cytosol] + H [cytosol] + Maltose [cytosol] + Phosphate [cytosol]

387. alpha glucosidase (MALT), EC 3.2.1.20
   H2O + Maltose => 2 D Glucose  (cytosol)

388. phosphoribosylanthranilate isomerase (PRAI), EC 5.3.1.24
   N 5 Phospho D ribosyl anthranilate <=> 1 2 Carboxyphenylamino 1 deoxy D ribulose 5 phosphate  (cytosol)

389. ADPribose diphosphatase (ADPRDP), EC 3.6.1.13
   ADPribose + H2O => AMP + 2 H + alpha D Ribose 5 phosphate  (cytosol)

390. acyl carrier protein synthase (ACPS2)
   apoprotein acyl carrier protein + CoA => Acyl carrier Protein + H + Adenosine 3 5 bisphosphate  (cytosol)

391. Deoxyadenosine deaminase (DADA), EC 3.5.4.4
   Deoxyadenosine + H + H2O => Deoxyinosine + Ammonium  (cytosol)

392. deoxyinosine kinase (DINSK)
   ATP + Deoxyinosine => ADP + dIMP  (cytosol)

393. undecaprenol kinase (UDCPK)
   ATP + Undecaprenol => ADP + H + Undecaprenyl phosphate  (cytosol)

394. thymidine kinase GTPThymidine (TMDK2)
   GTP + Thymidine => dTMP + GDP + H  (cytosol)

395. methylthioadenosine nucleosidase (MTAN), EC 3.2.2.16, 3.2.2.9
   5 Methylthioadenosine + H2O => 5 Methylthio D ribose + Adenine  (cytosol)

396. Glycerophosphodiester phosphodiesterase Glycerophosphoinositol (GPDDA5), EC 3.1.4.44
   sn Glycero 3 phospho 1 inositol + H2O => sn Glycerol 3 phosphate + H + myo Inositol  (cytosol)

397. thymidine kinase ATPthymidine (TMDK1), EC 2.7.1.145, 2.7.1.21
   ATP + Thymidine => ADP + dTMP + H  (cytosol)

398. Glycerophosphodiester phosphodiesterase Glycerophosphoserine (GPDDA3), EC 3.1.4.46
   Glycerophosphoserine + H2O => sn Glycerol 3 phosphate + H + L Serine  (cytosol)

399. Glycerophosphodiester phosphodiesterase Glycerophosphoethanolamine (GPDDA2), EC 3.1.4.2, 3.1.4.46
   sn Glycero 3 phosphoethanolamine + H2O => Ethanolamine + sn Glycerol 3 phosphate + H  (cytosol)

400. Glycerophosphodiester phosphodiesterase sn Glycero 3 phosphocholine (GPDDA1), EC 3.1.4.2, 3.1.4.46
   sn Glycero 3 phosphocholine + H2O => Choline + sn Glycerol 3 phosphate + H  (cytosol)

401. nh4 Dissociation extracellular (NH4DISex)
   Ammonium <=> H + Ammonia  (extra_organism)

402. lactose transport inout via proton symport (LCTSt6)
   H [extra_organism] + Lactose [extra_organism] <=> H [cytosol] + Lactose [cytosol]

403. lactase (LACZ), EC 3.2.1.108, 3.2.1.23
   H2O + Lactose => D Galactose + D Glucose  (cytosol)

404. Pantothenate reversible transport via proton symport (PNTOt2)
   H [extra_organism] + R Pantothenate [extra_organism] <=> H [cytosol] + R Pantothenate [cytosol]

405. pantothenate kinase (PNTK), EC 2.7.1.33
   ATP + R Pantothenate => D 4 Phosphopantothenate + ADP + H  (cytosol)

406. xanthine transport in via proton symport (XANt2)
   H [extra_organism] + Xanthine [extra_organism] => H [cytosol] + Xanthine [cytosol]

407. Adenosine deaminase (ADA), EC 3.5.4.4
   Adenosine + H + H2O => Inosine + Ammonium  (cytosol)

408. purine nucleosidase inosine (PNS3)
   H2O + Inosine => Hypoxanthine + D Ribose  (cytosol)

409. homoserine dehydrogenase NADPH (HSDy), EC 1.1.1.3
   L Homoserine + NADP+ <=> L Aspartate 4 semialdehyde + H + Nicotinamide adenine dinucleotide phosphate reduced  (cytosol)

410. formylmethionine deformylase (FMETDF), EC 3.5.1.31
   N Formyl L methionine + H2O => Formate + L Methionine  (cytosol)

411. inorganic diphosphatase (PPA), EC 3.6.1.1
   H2O + Diphosphate => H + 2 Phosphate  (cytosol)

412. carbonate dehydratase HCO3 equilibration reaction (HCO3E), EC 4.2.1.1
   CO2 + H2O <=> H + Bicarbonate  (cytosol)

413. proteolysis of milk proteins (MPROTL)
   average milk protein => average milk derived peptide  (extra_organism)

414. milk peptide ABC transport (PEPTabc)
   2 ATP [cytosol] + 2 H2O [cytosol] + 0.001 average milk derived peptide [extra_organism] => 2 ADP [cytosol] + 2 H [cytosol] + 0.001 average milk derived peptide [cytosol] + 2 Phosphate [cytosol]

415. milk derived peptidolysis (PEPTL)
   H2O + 0.001 average milk derived peptide => 0.032 L Alanine + 0.031 L Arginine + 0.076 L Aspartate + 0.014 L Cysteine + 0.224 L Glutamate + 0.017 Glycine + 0.024 L Histidine + 0.041 L Isoleucine + 0.09 L Leucine + 0.076 L Lysine + 0.023 L Methionine + 0.054 L Phenylalanine + 0.088 L Proline + 0.058 L Serine + 0.043 L Threonine + 0.008 L Tryptophan + 0.046 L Tyrosine + 0.055 L Valine  (cytosol)

416. riboflavin transport in via proton symport (RIBFLVt2)
   H [extra_organism] + Riboflavin [extra_organism] => H [cytosol] + Riboflavin [cytosol]

417. riboflavin kinase (RBFK), EC 2.7.1.26
   ATP + Riboflavin => ADP + flavin mononucleotide + H  (cytosol)

418. FMN adenylyltransferase (FMNAT), EC 2.7.7.2
   ATP + flavin mononucleotide + H => FAD + Diphosphate  (cytosol)

419. chorismate mutase (CHORM), EC 5.4.99.5
   Chorismate => Prephenate  (cytosol)

420. exopolyphosphatase (EPPP)
   H2O + Polyphosphate => 2 H + Phosphate  (cytosol)

421. deoxycytidine deaminase (DCYTD), EC 3.5.4.5
   Deoxycytidine + H + H2O => Deoxyuridine + Ammonium  (cytosol)

422. deoxyuridine kinase ATPDeoxyuridine (DURIK1), EC 2.7.1.145, 2.7.1.21
   ATP + Deoxyuridine => ADP + dUMP + H  (cytosol)

423. L lactate reversible transport via proton symport (L_LACt2)
   H [extra_organism] + L Lactate [extra_organism] <=> H [cytosol] + L Lactate [cytosol]

424. hypoxanthine transport in via proton symport (HXANt2)
   H [extra_organism] + Hypoxanthine [extra_organism] => H [cytosol] + Hypoxanthine [cytosol]

Boundary reactions, extra_organism, leaves the system: L Phenylalanine; L Malate; L Alanine; Succinate; L Asparagine; L Cysteine; L Lactate; L Tryptophan; L Lysine; L Isoleucine; L Threonine; Glycine; L Valine; L Aspartate; L Methionine; L Tyrosine; L Histidine; L Glutamate; Ethanol; Glycerol; L Arginine; Acetate; D Galactose; L Proline; L Glutamine; L Leucine; L Serine.

Boundary reactions, extra_organism, both ways: Phosphate; Nicotinate; Xanthine; Guanine; Uracil; H; Hypoxanthine; R Pantothenate; Biotin; H2O; Ammonium; Formate; Riboflavin; Thiamin; CO2.

Boundary reactions, extra_organism, closed by default: D Glucose; D Fructose; average milk derived peptide; average milk protein.

Boundary reactions, extra_organism, enters the system: casein from milk; Lactose; Folate; Pyridoxamine.